Transport, ABC system in an organism or community that the file does not name
Subsystem of SRR9220275.asm1 (Gibbons-Lab/2021_microbiome_course_data), a genome-scale metabolic model of an organism or community that the file does not name. It holds 4 reactions and 6 genes.
The model file names no subsystems; reactions are grouped by the subsystem or pathway that their identifiers have in BiGG, VMH, KEGG or MetaCyc, so a group may be only a fragment of its pathway.

1. GABA transport via ABC system  periplasm
   4-Aminobutanoate [periplasm] + ATP [cytosol] + H2O [cytosol] => 4-Aminobutanoate [cytosol] + ADP [cytosol] + H+ [cytosol] + Phosphate [cytosol]
   Genes: k141_24_101 and k141_26_77

2. D amino valeric acid transport via ABC system  periplasm
   5-Aminopentanoate [periplasm] + ATP [cytosol] + H2O [cytosol] => 5-Aminopentanoate [cytosol] + ADP [cytosol] + H+ [cytosol] + Phosphate [cytosol]
   Genes: k141_80_8

3. Phenylacetaldehyde transport via ABC system  periplasm
   ATP [cytosol] + H2O [cytosol] + Phenylacetaldehyde [periplasm] => ADP [cytosol] + H+ [cytosol] + Phenylacetaldehyde [cytosol] + Phosphate [cytosol]
   Genes: k141_24_197

4. Urea transport via ABC system (periplasm)
   ATP [cytosol] + H2O [cytosol] + Urea [periplasm] => ADP [cytosol] + H+ [cytosol] + Phosphate [cytosol] + Urea [cytosol]
   Genes: k141_15_32 or k141_79_35